One subsystem of blankName (saracardoso/Metabolic_Models), a genome-scale metabolic model of Homo sapiens: 4 reactions and 2 genes.

reaction | equation | compartment | EC | gene rule | PMID
Protoporphyrinogen Oxidase, Mitochondrial | 3 O2 + 2 protoporphyrinogen IX -> 6 H2O + 2 protoporphyrin | mitochondria | 1.3.3.4 | PPOX | 8771201 Closed in the default model.
Ferrochelatase, Mitochondrial | Fe2+ + protoporphyrin -> 2 H+ + heme | mitochondria | 4.99.1.1 | FECH | 7983009 Closed in the default model.
Protoporphyrinogen Oxidase (Aerobic) | 1.5 O2 + protoporphyrinogen IX -> 3 H2O + protoporphyrin | cytosol | - | - | 21749716
Ferrochelatase, Cytosol | Fe2+ + protoporphyrin -> 2 H+ + heme | cytosol | - | - | 21749716

Genes: FECH, PPOX

Subsystem: Heme synthesis